One subsystem of BiGGr 562_46721, a genome-scale metabolic model of Escherichia coli (genome 562.46721): 4 reactions and 6 genes.
The model file names no subsystems; reactions are grouped by the subsystem or pathway that their identifiers have in BiGG, VMH, KEGG or MetaCyc, so a group may be only a fragment of its pathway.

1. glutaminase, EC 1.4.1.13, 1.4.7.1, 3.5.1.2
   L-glutamine + H2O → L-glutamate(1-) + ammonium  (periplasm)
   Genes: FLICKFKO_00853

2. Glutamate Decarboxylase, EC 4.1.1.15
   L-glutamate(1-) + hydron → gamma-aminobutyric acid + CO2  (cytosol)
   Genes: FLICKFKO_00283 or FLICKFKO_02694

3. glutamate synthase (NADPH), EC 1.4.1.13
   2-oxoglutarate(2-) + L-glutamine + hydron + NADPH(4-) → 2 L-glutamate(1-) + NADP(3-)  (cytosol)
   Genes: FLICKFKO_00601 and FLICKFKO_00602

4. glutamine synthetase, EC 6.3.1.2
   ATP(4-) + L-glutamate(1-) + ammonium → ADP(3-) + L-glutamine + hydron + phosphate  (cytosol)
   Genes: FLICKFKO_05227

Genes: FLICKFKO_00283, FLICKFKO_02694, FLICKFKO_00853, FLICKFKO_00601, FLICKFKO_00602, FLICKFKO_05227

Subsystem: Glutamate metabolism